BU (cumbof/muODE): L-threonine degradation III (to methylglyoxal)
Organism: an organism or community that the file does not name
5 reactions and 2 genes.

1. L-Threonine:NAD+ oxidoreductase (rxn01068_c0), EC 1.1.1.103
   NAD + L-Threonine -> H+ + NADH + L-2-Amino-acetoacetate  (cytosol)
   Genes: CP102263_1_448

2. Tyramine:oxygen oxidoreductase(deaminating)(flavin-containing) (rxn01715_c0), EC 1.4.3.4
   H2O + O2 + Tyramine -> NH3 + H2O2 + 4-Hydroxyphenylacetaldehyde  (cytosol)
   Genes: CP102263_1_3647

3. Aminoacetone:oxygen oxidoreductase(deaminating)(flavin-containing) (rxn01833_c0), EC 1.4.3.4
   H2O + O2 + Aminoacetone -> NH3 + H2O2 + 2-Oxopropanal  (cytosol)
   Genes: CP102263_1_3647

4. Phenethylamine:oxygen oxidoreductase (deaminating) (rxn01903_c0), EC 1.4.3.4
   H2O + O2 + Phenethylamine -> NH3 + H2O2 + alpha-Tolualdehyde  (cytosol)
   Genes: CP102263_1_3647

5. 4-(2-Aminoethyl)-1,2-benzenediol:oxygen oxidoreductase(deaminating)(flavin-containing) (rxn02993_c0), EC 1.4.3.4
   H2O + O2 + Dopamine -> NH3 + H2O2 + Protocatechuatealdehyde  (cytosol)
   Genes: CP102263_1_3647